Retinol metabolism in Bacillus licheniformis (strain DSM 13 / ATCC 14580)
Subsystem of Path2Models BMID000000140530, a genome-scale metabolic model of Bacillus licheniformis (strain DSM 13 / ATCC 14580). It holds 2 reactions and 1 gene.
The model assigns no subsystems; reactions are grouped by the KEGG pathway of their KEGG reaction, so a group may be only a fragment of its pathway. Arrows are two-way because the pipeline did not curate directions.

reaction | equation | compartment | EC | gene rule | PMID
retinol:NAD+ oxidoreductase | H(+) + NADH(2-) + retinal <=> all-trans-retinol + NAD(+) | intracellular | 1.1.1.1, 1.1.1.105 | BL02473 | -
retinol: NADP+ oxidoreductase | H(+) + retinal + NADPH <=> all-trans-retinol + NADP(+) | intracellular | 1.1.1.-, 1.1.1.105, 1.1.1.300 | BL02473 | -